Monobactam biosynthesis - Chlamydia trachomatis D/SotonD1
KEGG pathway ctrd00261
Organism: Chlamydia trachomatis D/SotonD1 (Prokaryotes > Bacteria > Chlamydiota > Chlamydia)
Genes are placed on KEGG's reference pathway by orthology. The organism may not use every step.
Only part of this genome's gene assignments is listed here.
Class: Metabolism > Biosynthesis of other secondary metabolites

Reactions:
L-Aspartate => 4-Phospho-L-aspartate. ATP + L-Aspartate <=> ADP + 4-Phospho-L-aspartate (R00480, EC 2.7.2.4). Catalysed by aspartate kinase: SOTOND1_00383.
Pyruvate + L-Aspartate 4-semialdehyde => (2S,4S)-4-Hydroxy-2,3,4,5-tetrahydrodipicolinate. L-Aspartate 4-semialdehyde + Pyruvate <=> (2S,4S)-4-Hydroxy-2,3,4,5-tetrahydrodipicolinate + H2O (R10147, EC 4.3.3.7). Catalysed by 4-hydroxy-tetrahydrodipicolinate synthase: SOTOND1_00382.
(2S,4S)-4-Hydroxy-2,3,4,5-tetrahydrodipicolinate => 2,3,4,5-Tetrahydrodipicolinate. 2,3,4,5-Tetrahydrodipicolinate + NAD+ + H2O <=> (2S,4S)-4-Hydroxy-2,3,4,5-tetrahydrodipicolinate + NADH + H+ (R04198, EC 1.17.1.8). Catalysed by 4-hydroxy-tetrahydrodipicolinate reductase: SOTOND1_00385.
(2S,4S)-4-Hydroxy-2,3,4,5-tetrahydrodipicolinate => 2,3,4,5-Tetrahydrodipicolinate. 2,3,4,5-Tetrahydrodipicolinate + NADP+ + H2O <=> (2S,4S)-4-Hydroxy-2,3,4,5-tetrahydrodipicolinate + NADPH + H+ (R04199, EC 1.17.1.8). Catalysed by 4-hydroxy-tetrahydrodipicolinate reductase: SOTOND1_00385.

Other genes on the map:
SOTOND1_00384: aspartate-semialdehyde dehydrogenase [K00133; EC 1.2.1.11]
